Pathway: Metabolic pathways - Streptomyces luteireticuli (part 9 of 9)
KEGG pathway slua01100
Organism: Streptomyces luteireticuli (Prokaryotes > Bacteria > Actinomycetota > Streptomyces)
Derived from the reference map by orthology, which does not show that the pathway is active here.

## Further reactions
* Cob(I)alamin <=> Cobamide coenzyme. ATP + Cob(I)alamin <=> Triphosphate + Cobamide coenzyme (R01492, EC 2.5.1.17). Catalysed by cob(I)alamin adenosyltransferase: AB8735_25640; cob(I)alamin adenosyltransferase: cobO.
* Deoxycytidine <=> dCMP. dCMP + H2O <=> Deoxycytidine + Orthophosphate (R01664, EC 3.1.3.5). Catalysed by 5'-nucleotidase: AB8735_21585; 5'-nucleotidase: AB8735_15205.
* Pyridoxal <=> Pyridoxine. Pyridoxine + NADP+ <=> Pyridoxal + NADPH + H+ (R01708, EC 1.1.1.65). Catalysed by pyridoxine 4-dehydrogenase: AB8735_11830.
* Pyridoxal <=> Pyridoxamine. Pyridoxamine + H2O + Oxygen <=> Pyridoxal + Ammonia + Hydrogen peroxide (R01710, EC 1.4.3.5). Catalysed by pyridoxamine 5'-phosphate oxidase: pdxH.
* Pyridoxal <=> Pyridoxine. Pyridoxine + Oxygen <=> Pyridoxal + Hydrogen peroxide (R01711, EC 1.4.3.5). Catalysed by pyridoxamine 5'-phosphate oxidase: pdxH.
* (R)-S-Lactoylglutathione <=> (R)-Lactate. (R)-S-Lactoylglutathione + H2O <=> Glutathione + (R)-Lactate (R01736, EC 3.1.2.6). Catalysed by hydroxyacylglutathione hydrolase: AB8735_08230.
* O-Acetyl-L-homoserine <=> L-Homocysteine. O-Acetyl-L-homoserine + Thiosulfate + Thioredoxin + H+ <=> L-Homocysteine + Sulfite + Thioredoxin disulfide + Acetate (R02026). Catalysed by cystathionine gamma-synthase: AB8735_23430.
* Imidazole-4-acetaldehyde <=> Imidazole-4-acetate. Imidazole-4-acetaldehyde + NAD+ + H2O <=> Imidazole-4-acetate + NADH + H+ (R04065, EC 1.2.1.3). Catalysed by aldehyde dehydrogenase (NAD+): AB8735_20930, AB8735_23180.
* N-Methylhistamine <=> Methylimidazole acetaldehyde. N-Methylhistamine + H2O + Oxygen <=> Methylimidazole acetaldehyde + Ammonia + Hydrogen peroxide (R04674, EC 1.4.3.4). Catalysed by monoamine oxidase: AB8735_10725, AB8735_30175.
* Mannitol <=> D-Mannitol 1-phosphate. D-Mannitol 1-phosphate + H2O <=> Mannitol + Orthophosphate (R02167, EC 3.1.3.22). Catalysed by mannitol-1-/sugar-/sorbitol-6-phosphatase: AB8735_12770, AB8735_39390.
* Nicotinamide-beta-riboside <=> Nicotinamide. Nicotinamide-beta-riboside + Orthophosphate <=> Nicotinamide + alpha-D-Ribose 1-phosphate (R02294, EC 2.4.2.1). Catalysed by purine-nucleoside phosphorylase: AB8735_23280.
* Nicotinamide-beta-riboside <=> Nicotinamide D-ribonucleotide. Nicotinamide D-ribonucleotide + H2O <=> Nicotinamide-beta-riboside + Orthophosphate (R02323, EC 3.1.3.5). Catalysed by 5'-nucleotidase: AB8735_21585; 5'-nucleotidase: AB8735_15205.
* Nicotinamide D-ribonucleotide <=> NAD+. NAD+ + H2O <=> AMP + Nicotinamide D-ribonucleotide (R00103, EC 3.6.1.22). Catalysed by NAD+ diphosphatase: nudC.
* Nicotinamide D-ribonucleotide <=> NAD+. ATP + Nicotinamide D-ribonucleotide <=> Diphosphate + NAD+ (R00137, EC 2.7.7.18). Catalysed by nicotinate-nucleotide adenylyltransferase: nadD.
* Nicotinamide D-ribonucleotide <=> Nicotinate D-ribonucleotide. Nicotinamide D-ribonucleotide + H2O <=> Nicotinate D-ribonucleotide + Ammonia (R02322, EC 3.5.1.42). Catalysed by nicotinamide-nucleotide amidase: AB8735_27490.
* Deoxycytidine <=> Deoxyuridine. Deoxycytidine + H2O <=> Deoxyuridine + Ammonia (R02485, EC 3.5.4.5). Catalysed by cytidine deaminase: AB8735_02385, AB8735_17225, AB8735_23105.
* Deoxyuridine <=> dUMP. ATP + Deoxyuridine <=> ADP + dUMP (R02099, EC 2.7.1.21). Catalysed by thymidine kinase: AB8735_27875.
* Deoxyuridine <=> dUMP. dUMP + H2O <=> Deoxyuridine + Orthophosphate (R02102, EC 3.1.3.5). Catalysed by 5'-nucleotidase: AB8735_21585; 5'-nucleotidase: AB8735_15205.
* Deoxyuridine <=> Uracil. Deoxyuridine + Orthophosphate <=> Uracil + 2-Deoxy-D-ribose 1-phosphate (R02484, EC 2.4.2.4, 2.4.2.1). Catalysed by thymidine phosphorylase: AB8735_23110; purine-nucleoside phosphorylase: AB8735_23280.
* beta-D-Fructose 6-phosphate <=> alpha-D-Glucose 6-phosphate. alpha-D-Glucose 6-phosphate <=> beta-D-Fructose 6-phosphate (R02740, EC 5.3.1.9). Catalysed by glucose-6-phosphate isomerase: pgi.
* 2-Deoxy-D-ribose 5-phosphate <=> D-Glyceraldehyde 3-phosphate. 2-Deoxy-D-ribose 5-phosphate <=> D-Glyceraldehyde 3-phosphate + Acetaldehyde (R01066, EC 4.1.2.4). Catalysed by deoxyribose-phosphate aldolase: deoC (AB8735_23185).
* 2-Deoxy-D-ribose 5-phosphate <=> Deoxyribose. 2-Deoxy-D-ribose 5-phosphate + ADP <=> Deoxyribose + ATP (R02750, EC 2.7.1.15). Catalysed by ribokinase: AB8735_00270.
* 3-Oxoacyl-[acyl-carrier protein] <=> (3R)-3-Hydroxyacyl-[acyl-carrier protein]. (3R)-3-Hydroxyacyl-[acyl-carrier protein] + NADP+ <=> 3-Oxoacyl-[acyl-carrier protein] + NADPH + H+ (R02767, EC 1.1.1.100). Catalysed by 3-oxoacyl-[acyl-carrier protein] reductase: AB8735_04030, AB8735_04490, fabG, AB8735_29315.
* (3R)-3-Hydroxyacyl-[acyl-carrier protein] <=> trans-2,3-Dehydroacyl-[acyl-carrier protein]. (3R)-3-Hydroxyacyl-[acyl-carrier protein] <=> trans-2,3-Dehydroacyl-[acyl-carrier protein] + H2O (R10208, EC 4.2.1.59). Catalysed by 3-hydroxyacyl-[acyl-carrier-protein] dehydratase: fabZ.
* UDP-N-acetylmuramoyl-L-alanine <=> UDP-N-acetylmuramoyl-L-alanyl-D-glutamate. ATP + UDP-N-acetylmuramoyl-L-alanine + D-Glutamate <=> ADP + Orthophosphate + UDP-N-acetylmuramoyl-L-alanyl-D-glutamate (R02783, EC 6.3.2.9). Catalysed by UDP-N-acetylmuramoylalanine--D-glutamate ligase: murD (AB8735_11015).
* UDP-N-acetylmuramoyl-L-alanyl-gamma-D-glutamyl-L-lysine <=> UDPMurNAc(oyl-L-Ala-D-gamma-Glu-L-Lys-D-Ala-D-Ala). ATP + UDP-N-acetylmuramoyl-L-alanyl-gamma-D-glutamyl-L-lysine + D-Alanyl-D-alanine <=> ADP + Orthophosphate + UDPMurNAc(oyl-L-Ala-D-gamma-Glu-L-Lys-D-Ala-D-Ala) (R04573, EC 6.3.2.10). Catalysed by UDP-N-acetylmuramoyl-tripeptide--D-alanyl-D-alanine ligase: murF.
* UDPMurNAc(oyl-L-Ala-D-gamma-Glu-L-Lys-D-Ala-D-Ala) <=> MurAc(oyl-L-Ala-D-gamma-Glu-L-Lys-D-Ala-D-Ala)-diphospho-undecaprenol. UDPMurNAc(oyl-L-Ala-D-gamma-Glu-L-Lys-D-Ala-D-Ala) + di-trans,poly-cis-Undecaprenyl phosphate <=> UMP + MurAc(oyl-L-Ala-D-gamma-Glu-L-Lys-D-Ala-D-Ala)-diphospho-undecaprenol (R05629, EC 2.7.8.13). Catalysed by phospho-N-acetylmuramoyl-pentapeptide-transferase: mraY.
* MurAc(oyl-L-Ala-D-gamma-Glu-L-Lys-D-Ala-D-Ala)-diphospho-undecaprenol <=> Undecaprenyl-diphospho-N-acetylmuramoyl-(N-acetylglucosamine)-L-alanyl-gamma-D-glutamyl-L-lysyl-D-alanyl-D-alanine. MurAc(oyl-L-Ala-D-gamma-Glu-L-Lys-D-Ala-D-Ala)-diphospho-undecaprenol + UDP-N-acetyl-alpha-D-glucosamine <=> Undecaprenyl-diphospho-N-acetylmuramoyl-(N-acetylglucosamine)-L-alanyl-gamma-D-glutamyl-L-lysyl-D-alanyl-D-alanine + UDP (R05662, EC 2.4.1.227). Catalysed by UDP-N-acetylglucosamine--N-acetylmuramyl-(pentapeptide) pyrophosphoryl-undecaprenol N-acetylglucosamine transferase: AB8735_06180, murG.
* Undecaprenyl-diphospho-N-acetylmuramoyl-(N-acetylglucosamine)-L-alanyl-gamma-D-glutamyl-L-lysyl-D-alanyl-D-alanine <=> Undecaprenyl-diphospho-N-acetylmuramoyl-(N-acetylglucosamine)-L-alanyl-D-isoglutaminyl-L-lysyl-D-alanyl-D-alanine. ATP + Undecaprenyl-diphospho-N-acetylmuramoyl-(N-acetylglucosamine)-L-alanyl-gamma-D-glutamyl-L-lysyl-D-alanyl-D-alanine + Ammonia <=> ADP + Orthophosphate + Undecaprenyl-diphospho-N-acetylmuramoyl-(N-acetylglucosamine)-L-alanyl-D-isoglutaminyl-L-lysyl-D-alanyl-D-alanine (R05030, EC 6.3.5.13). Catalysed by lipid II isoglutaminyl synthase (glutamine-hydrolysing): AB8735_32625; lipid II isoglutaminyl synthase (glutamine-hydrolysing): AB8735_32630.
* XTP <=> Xanthosine 5'-phosphate. XTP + H2O <=> Xanthosine 5'-phosphate + Diphosphate (R02720, EC 3.6.1.66). Catalysed by XTP/dITP diphosphohydrolase: rdgB.
* 5-Hydroxyindoleacetaldehyde <=> Serotonin. Serotonin + H2O + Oxygen <=> 5-Hydroxyindoleacetaldehyde + Ammonia + Hydrogen peroxide (R02908, EC 1.4.3.4). Catalysed by monoamine oxidase: AB8735_10725, AB8735_30175.
* Pantetheine <=> Pantetheine 4'-phosphate. ATP + Pantetheine <=> ADP + Pantetheine 4'-phosphate (R02971, EC 2.7.1.33). Catalysed by type I pantothenate kinase: coaA; type III pantothenate kinase: AB8735_21120.
* UDP-N-acetylmuramoyl-L-alanine <=> UDP-N-acetylmuramate. ATP + UDP-N-acetylmuramate + L-Alanine <=> ADP + Orthophosphate + UDP-N-acetylmuramoyl-L-alanine (R03193, EC 6.3.2.8). Catalysed by UDP-N-acetylmuramate--alanine ligase: murC (AB8735_28720).
* O-Acetyl-L-homoserine <=> L-Cystathionine. O-Acetyl-L-homoserine + L-Cysteine <=> L-Cystathionine + Acetate (R03217, EC 2.5.1.48). Catalysed by cystathionine gamma-synthase: AB8735_23430.
* 4-Trimethylammoniobutanal <=> 4-Trimethylammoniobutanoate. 4-Trimethylammoniobutanal + NAD+ + H2O <=> 4-Trimethylammoniobutanoate + NADH + H+ (R03283, EC 1.2.1.3). Catalysed by aldehyde dehydrogenase (NAD+): AB8735_20930, AB8735_23180.
* 3-Carboxy-cis,cis-muconate <=> 3,4-Dihydroxybenzoate. 3,4-Dihydroxybenzoate + Oxygen <=> 3-Carboxy-cis,cis-muconate (R01631, EC 1.13.11.3). Catalysed by protocatechuate 3,4-dioxygenase, alpha subunit: pcaG (AB8735_05455), AB8735_28575; protocatechuate 3,4-dioxygenase, beta subunit: pcaH (AB8735_05450), AB8735_28580.
* 2-Carboxy-2,5-dihydro-5-oxofuran-2-acetate <=> 2-Oxo-2,3-dihydrofuran-5-acetate. 2-Carboxy-2,5-dihydro-5-oxofuran-2-acetate <=> 2-Oxo-2,3-dihydrofuran-5-acetate + CO2 (R03470, EC 4.1.1.44). Catalysed by 3-oxoadipate enol-lactonase / 4-carboxymuconolactone decarboxylase: pcaD.
* 2',3'-Cyclic AMP <=> 3'-AMP. 2',3'-Cyclic AMP + H2O <=> 3'-AMP (R03537, EC 3.1.4.16). Catalysed by 2',3'-cyclic-nucleotide 2'-phosphodiesterase / 3'-nucleotidase: AB8735_10635.
* 3'-AMP <=> Adenosine. 3'-AMP + H2O <=> Adenosine + Orthophosphate (R01562, EC 3.1.3.6). Catalysed by 2',3'-cyclic-nucleotide 2'-phosphodiesterase / 3'-nucleotidase: AB8735_10635.
* 2',3'-Cyclic UMP <=> 3'-UMP. 2',3'-Cyclic UMP + H2O <=> 3'-UMP (R03538, EC 3.1.4.16). Catalysed by 2',3'-cyclic-nucleotide 2'-phosphodiesterase / 3'-nucleotidase: AB8735_10635.
* 3'-UMP <=> Uridine. 3'-UMP + H2O <=> Uridine + Orthophosphate (R01877, EC 3.1.3.6). Catalysed by 2',3'-cyclic-nucleotide 2'-phosphodiesterase / 3'-nucleotidase: AB8735_10635.
* Cyanate <=> Carbamate. Cyanate + H+ + HCO3- <=> CO2 + Carbamate (R03546, EC 4.2.1.104). Catalysed by cyanate lyase: cynS (AB8735_30540).
* Carbamate <=> Carbamoyl phosphate. ATP + Carbamate <=> ADP + Carbamoyl phosphate (R01395, EC 2.7.2.2, 6.3.5.5). Catalysed by carbamate kinase: AB8735_01100; carbamoyl-phosphate synthase large subunit: carB; carbamoyl-phosphate synthase small subunit: carA.
* D-Allose 6-phosphate <=> D-Allulose 6-phosphate (R09030, EC 5.3.1.6). Catalysed by ribose 5-phosphate isomerase B: AB8735_14400.
* L-Selenocysteine <=> L-Alanine + Hydrogen selenide. L-Selenocysteine + Reduced acceptor <=> Hydrogen selenide + L-Alanine + Acceptor (R03599, EC 4.4.1.16). Catalysed by cysteine desulfurase / selenocysteine lyase: AB8735_10330.
* Aminoacetone <=> Methylglyoxal. Aminoacetone + H2O + Oxygen <=> Methylglyoxal + Ammonia + Hydrogen peroxide (R02529, EC 1.4.3.4). Catalysed by monoamine oxidase: AB8735_10725, AB8735_30175.
* Phylloquinone <=> Phylloquinol. Phylloquinone + NADH + H+ <=> Phylloquinol + NAD+ (R03816, EC 1.6.5.2). Catalysed by NAD(P)H dehydrogenase (quinone): wrbA.
* Glutaminyl-tRNA <=> L-Glutamyl-tRNA(Gln). Glutaminyl-tRNA + L-Glutamate + Orthophosphate + ADP <=> L-Glutamyl-tRNA(Gln) + L-Glutamine + ATP + H2O (R03905, EC 6.3.5.7). Catalysed by aspartyl-tRNA(Asn)/glutamyl-tRNA(Gln) amidotransferase subunit A: AB8735_05765, gatA (AB8735_26335); aspartyl-tRNA(Asn)/glutamyl-tRNA(Gln) amidotransferase subunit B: gatB (AB8735_26345); aspartyl-tRNA(Asn)/glutamyl-tRNA(Gln) amidotransferase subunit C: gatC (AB8735_26330).
* 2',3'-Cyclic CMP <=> 3'-CMP. 2',3'-Cyclic CMP + H2O <=> 3'-CMP (R03929, EC 3.1.4.16). Catalysed by 2',3'-cyclic-nucleotide 2'-phosphodiesterase / 3'-nucleotidase: AB8735_10635.
* 3'-CMP <=> Cytidine. 3'-CMP + H2O <=> Cytidine + Orthophosphate (R02370, EC 3.1.3.6). Catalysed by 2',3'-cyclic-nucleotide 2'-phosphodiesterase / 3'-nucleotidase: AB8735_10635.
* 3-Hydroxyisovaleryl-CoA <=> 3-Methylcrotonyl-CoA. 3-Hydroxyisovaleryl-CoA <=> 3-Methylcrotonyl-CoA + H2O (R04137, EC 4.2.1.17). Catalysed by enoyl-CoA hydratase: AB8735_04475, AB8735_26165; 3-hydroxyacyl-CoA dehydrogenase / enoyl-CoA hydratase / 3-hydroxybutyryl-CoA epimerase: AB8735_30250.
* Globoside <=> alpha-D-Galactosyl-(1->4)-beta-D-galactosyl-(1->4)-beta-D-glucosyl-(1<->1)-ceramide. alpha-D-Galactosyl-(1->4)-beta-D-galactosyl-(1->4)-beta-D-glucosyl-(1<->1)-ceramide + N-Acetyl-D-galactosamine <=> Globoside + H2O (R04184, EC 3.2.1.52). Catalysed by hexosaminidase: AB8735_15650, AB8735_22905.
* (2S,3S)-3-Hydroxy-2-methylbutanoyl-CoA <=> 2-Methylacetoacetyl-CoA. (2S,3S)-3-Hydroxy-2-methylbutanoyl-CoA + NAD+ <=> 2-Methylacetoacetyl-CoA + NADH + H+ (R04203, EC 1.1.1.35). Catalysed by 3-hydroxyacyl-CoA dehydrogenase / enoyl-CoA hydratase / 3-hydroxybutyryl-CoA epimerase: AB8735_30250.
* (2S,3S)-3-Hydroxy-2-methylbutanoyl-CoA <=> 2-Methylbut-2-enoyl-CoA. (2S,3S)-3-Hydroxy-2-methylbutanoyl-CoA <=> 2-Methylbut-2-enoyl-CoA + H2O (R04204, EC 4.2.1.17). Catalysed by enoyl-CoA hydratase: AB8735_04475, AB8735_26165; 3-hydroxyacyl-CoA dehydrogenase / enoyl-CoA hydratase / 3-hydroxybutyryl-CoA epimerase: AB8735_30250.
* 2-Methylbut-2-enoyl-CoA <=> (S)-2-Methylbutanoyl-CoA. (S)-2-Methylbutanoyl-CoA + Acceptor <=> 2-Methylbut-2-enoyl-CoA + Reduced acceptor (R03172, EC 1.3.8.5, 1.3.8.7). Catalysed by acyl-CoA dehydrogenase: AB8735_00360, AB8735_01885, AB8735_03125, AB8735_05400, AB8735_28405; short-chain 2-methylacyl-CoA dehydrogenase: AB8735_15000.
* O-1-Alk-1-enyl-2-acyl-sn-glycero-3-phosphoethanolamine <=> 1-Alkenyl-2-acylglycerol. O-1-Alk-1-enyl-2-acyl-sn-glycero-3-phosphoethanolamine + H2O <=> 1-Alkenyl-2-acylglycerol + Ethanolamine phosphate (R07381, EC 3.1.4.3). Catalysed by phospholipase C: AB8735_00730, AB8735_18160, AB8735_28625, AB8735_32080.
* N-Acetyl-D-galactosaminyl-(N-acetylneuraminyl)-D-galactosyl-D-glucosylceramide <=> GM3. N-Acetyl-D-galactosaminyl-(N-acetylneuraminyl)-D-galactosyl-D-glucosylceramide + H2O <=> GM3 + N-Acetyl-D-galactosamine (R04586, EC 3.2.1.52). Catalysed by hexosaminidase: AB8735_15650, AB8735_22905.
* GM3 <=> Lactosylceramide. Lactosylceramide + N-Acetylneuraminate <=> GM3 + H2O (R03491, EC 3.2.1.18). Catalysed by sialidase-1: AB8735_30120.
* 3-(3-Hydroxyphenyl)propanoic acid <=> 3-(2,3-Dihydroxyphenyl)propanoate. 3-(3-Hydroxyphenyl)propanoic acid + Oxygen + NADH + H+ <=> 3-(2,3-Dihydroxyphenyl)propanoate + H2O + NAD+ (R06786, EC 1.14.13.127). Catalysed by 3-(3-hydroxy-phenyl)propionate hydroxylase: AB8735_27560.
* Phenylpropanoate <=> cis-3-(Carboxy-ethyl)-3,5-cyclo-hexadiene-1,2-diol. Phenylpropanoate + Oxygen + NADH + H+ <=> cis-3-(Carboxy-ethyl)-3,5-cyclo-hexadiene-1,2-diol + NAD+ (R06782, EC 1.14.12.19). Catalysed by 3-phenylpropionate/trans-cinnamate dioxygenase ferredoxin reductase component: AB8735_11115, AB8735_13695; 3-phenylpropionate/trans-cinnamate dioxygenase ferredoxin component: AB8735_10340.
* 5-Hydroxyindoleacetaldehyde <=> 5-Hydroxyindoleacetate. 5-Hydroxyindoleacetaldehyde + NAD+ + H2O <=> 5-Hydroxyindoleacetate + H+ + NADH (R04903, EC 1.2.1.3). Catalysed by aldehyde dehydrogenase (NAD+): AB8735_20930, AB8735_23180.
* 5-Hydroxykynurenamine <=> 4,6-Dihydroxyquinoline. 5-Hydroxykynurenamine + H2O + Oxygen <=> 4,6-Dihydroxyquinoline + Ammonia + Hydrogen peroxide + H2O (R04908, EC 1.4.3.4). Catalysed by monoamine oxidase: AB8735_10725, AB8735_30175.
* Se-Methyl-L-selenocysteine <=> Methaneselenol. Se-Methyl-L-selenocysteine + H2O <=> Pyruvate + Ammonia + Methaneselenol (R09366, EC 4.4.1.1). Catalysed by cystathionine gamma-lyase: AB8735_03870.
* L-Selenocysteine <=> L-Selenocystathionine. O-Phosphorylhomoserine + L-Selenocysteine <=> L-Selenocystathionine + Orthophosphate (R04944, EC 2.5.1.48). Catalysed by cystathionine gamma-synthase: AB8735_23430.
* L-Selenocystathionine <=> Selenohomocysteine. L-Selenocystathionine + H2O <=> Selenohomocysteine + Ammonia + Pyruvate (R04941, EC 4.4.1.13). Catalysed by cysteine-S-conjugate beta-lyase: AB8735_05835.
* Selenohomocysteine <=> L-Selenomethionine. Selenohomocysteine + 5-Methyltetrahydropteroyltri-L-glutamate <=> L-Selenomethionine + Tetrahydropteroyltri-L-glutamate (R09365, EC 2.1.1.13, 2.1.1.14). Catalysed by 5-methyltetrahydrofolate--homocysteine methyltransferase: metH; 5-methyltetrahydropteroyltriglutamate--homocysteine methyltransferase: metE.
* L-Selenomethionine <=> Methaneselenol. L-Selenomethionine + H2O <=> Methaneselenol + Ammonia + 2-Oxobutanoate (R04770, EC 4.4.1.1). Catalysed by cystathionine gamma-lyase: AB8735_03870.
* L-Selenomethionine <=> Selenomethionyl-tRNA(Met). ATP + L-Selenomethionine + tRNA(Met) <=> AMP + Diphosphate + Selenomethionyl-tRNA(Met) (R04773, EC 6.1.1.10). Catalysed by methionyl-tRNA synthetase: metG (AB8735_19045), AB8735_32180.
* L-Selenocysteine <=> L-Selenocystathionine. O-Succinyl-L-homoserine + L-Selenocysteine <=> L-Selenocystathionine + Succinate (R04946, EC 2.5.1.48). Catalysed by cystathionine gamma-synthase: AB8735_23430.
* GA2 <=> Lactosylceramide. GA2 + H2O <=> Lactosylceramide + N-Acetyl-D-galactosamine (R03492, EC 3.2.1.52). Catalysed by hexosaminidase: AB8735_15650, AB8735_22905.
* 2',3'-Cyclic GMP <=> Guanosine 3'-phosphate. 2',3'-Cyclic GMP + H2O <=> Guanosine 3'-phosphate (R05135, EC 3.1.4.16). Catalysed by 2',3'-cyclic-nucleotide 2'-phosphodiesterase / 3'-nucleotidase: AB8735_10635.
* Guanosine 3'-phosphate <=> Guanosine. Guanosine 3'-phosphate + H2O <=> Guanosine + Orthophosphate (R02148, EC 3.1.3.6). Catalysed by 2',3'-cyclic-nucleotide 2'-phosphodiesterase / 3'-nucleotidase: AB8735_10635.
* trans-3-Chloroacrylic acid <=> trans-3-Chloroallyl aldehyde. trans-3-Chloroallyl aldehyde + H2O <=> trans-3-Chloroacrylic acid + 2 H+ (R05237, EC 1.2.1.3). Catalysed by aldehyde dehydrogenase (NAD+): AB8735_20930, AB8735_23180.
* trans-3-Chloroallyl aldehyde <=> trans-3-Chloro-2-propene-1-ol. trans-3-Chloro-2-propene-1-ol + NAD+ <=> trans-3-Chloroallyl aldehyde + NADH + H+ (R05233, EC 1.1.1.1). Catalysed by acetaldehyde dehydrogenase / alcohol dehydrogenase: adhE; alcohol dehydrogenase, propanol-preferring: AB8735_02685.
* cis-3-Chloroacrylic acid <=> cis-3-Chloroallyl aldehyde. cis-3-Chloroallyl aldehyde + H2O <=> cis-3-Chloroacrylic acid + 2 H+ (R05238, EC 1.2.1.3). Catalysed by aldehyde dehydrogenase (NAD+): AB8735_20930, AB8735_23180.
* cis-3-Chloroallyl aldehyde <=> cis-3-Chloro-2-propene-1-ol. cis-3-Chloro-2-propene-1-ol + NAD+ <=> cis-3-Chloroallyl aldehyde + NADH + H+ (R05234, EC 1.1.1.1). Catalysed by acetaldehyde dehydrogenase / alcohol dehydrogenase: adhE; alcohol dehydrogenase, propanol-preferring: AB8735_02685.
* Chloroacetic acid <=> Chloroacetaldehyde. Chloroacetaldehyde + NAD+ + H2O <=> Chloroacetic acid + NADH + H+ (R05286, EC 1.2.1.3). Catalysed by aldehyde dehydrogenase (NAD+): AB8735_20930, AB8735_23180.
* cis-2-Chloro-4-carboxymethylenebut-2-en-1,4-olide <=> 2-Chloromaleylacetate. cis-2-Chloro-4-carboxymethylenebut-2-en-1,4-olide + H2O <=> 2-Chloromaleylacetate (R05511, EC 3.1.1.45). Catalysed by carboxymethylenebutenolidase: AB8735_07160.
* Cobalt-precorrin 3 <=> Cobalt-precorrin 4. Cobalt-precorrin 3 + S-Adenosyl-L-methionine <=> Cobalt-precorrin 4 + S-Adenosyl-L-homocysteine (R05809, EC 2.1.1.131). Catalysed by precorrin-2 C20-methyltransferase / precorrin-3B C17-methyltransferase: AB8735_31320.
* L-Allothreonine <=> Glycine. L-Allothreonine <=> Glycine + Acetaldehyde (R06171, EC 4.1.2.48). Catalysed by threonine aldolase: AB8735_07030.
* (R)-Lipoate <=> Lipoyl-AMP. ATP + (R)-Lipoate <=> Diphosphate + Lipoyl-AMP (R07770, EC 6.3.1.20). Catalysed by lipoate---protein ligase: AB8735_29635.
* 4-Fluoromuconolactone <=> 2-Maleylacetate. 4-Fluoromuconolactone + H2O <=> 2-Maleylacetate + Hydrofluoric acid (R08121, EC 3.1.1.45). Catalysed by carboxymethylenebutenolidase: AB8735_07160.
* 1D-chiro-Inositol <=> 1-Keto-D-chiro-inositol. 1D-chiro-Inositol + NAD+ <=> 1-Keto-D-chiro-inositol + NADH + H+ (R09951, EC 1.1.1.369). Catalysed by myo-inositol 2-dehydrogenase / D-chiro-inositol 1-dehydrogenase: AB8735_02640, AB8735_02650.
* 1-Keto-D-chiro-inositol <=> 2,4,6/3,5-Pentahydroxycyclohexanone (R09952, EC 5.3.99.11). Catalysed by 2-keto-myo-inositol isomerase: AB8735_01550.
* Linamarin <=> Acetone cyanohydrin. Linamarin + H2O <=> Acetone cyanohydrin + beta-D-Glucose (R10040, EC 3.2.1.21). Catalysed by beta-glucosidase: AB8735_09155, AB8735_34570; beta-glucosidase: AB8735_15060.
* (S)-2-Aminobutanoate <=> 2-Oxobutanoate. (S)-2-Aminobutanoate + 2-Oxoglutarate <=> 2-Oxobutanoate + L-Glutamate (R10991, EC 2.6.1.42). Catalysed by branched-chain amino acid aminotransferase: AB8735_08415, AB8735_26590.
* (S)-2-Aminobutanoate <=> gamma-L-Glutamyl-L-2-aminobutyrate. ATP + L-Glutamate + (S)-2-Aminobutanoate <=> ADP + Orthophosphate + gamma-L-Glutamyl-L-2-aminobutyrate (R10993, EC 6.3.2.2). Catalysed by glutamate---cysteine ligase: egtA.
* (R)-Lipoate <=> Enzyme N6-(lipoyl)lysine. ATP + (R)-Lipoate + [Lipoyl-carrier protein]-L-lysine <=> Protein N6-(lipoyl)lysine + AMP + Diphosphate (R11143, EC 6.3.1.20). Catalysed by lipoate---protein ligase: AB8735_29635.
* (R)-Lipoate <=> Lipoylprotein. ATP + (R)-Lipoate + Glycine cleavage system H <=> Lipoylprotein + AMP + Diphosphate (R12433, EC 6.3.1.20). Catalysed by lipoate---protein ligase: AB8735_29635.
* Dihydrolipoate <=> Dihydrolipoyl-AMP. ATP + Dihydrolipoate <=> Dihydrolipoyl-AMP + Diphosphate (R12434). Catalysed by lipoate---protein ligase: AB8735_29635.
* Bilirubin <=> Biliverdin. Bilirubin + Oxidised coenzyme F420-(gamma-Glu)n <=> Biliverdin + Reduced coenzyme F420-(gamma-Glu)n (R12481, EC 1.3.98.-). Catalysed by F420H(2)-dependent biliverdin reductase: AB8735_18865.
* Daidzin <=> Daidzein. Daidzin + H2O <=> Daidzein + beta-D-Glucose (R13051, EC 3.2.1.21). Catalysed by beta-glucosidase: AB8735_09155, AB8735_34570; beta-glucosidase: AB8735_15060.
* 2-Aminoethylphosphonate <=> Phosphonoacetaldehyde. 2-Aminoethylphosphonate + Oxygen + H2O <=> Phosphonoacetaldehyde + Ammonia + Hydrogen peroxide (R13389, EC 1.5.3.27). Catalysed by 2-(methylaminoethyl)phosphonate oxidase: AB8735_15235.
* Acyl-[acyl-carrier protein] + Malonyl-[acyl-carrier protein] <=> 3-Oxoacyl-[acyl-carrier protein] + CO2 + Acyl-carrier protein (R02768, EC 2.3.1.179). Catalysed by 3-oxoacyl-[acyl-carrier-protein] synthase II: AB8735_04565, AB8735_05320, AB8735_06250, AB8735_08685, fabF, AB8735_30795.

## Other genes on the map
* AB8735_16500: acyl-CoA desaturase [K00507; EC 1.14.19.1]
* atpB (AB8735_25575): (GenBank) F0F1 ATP synthase subunit A [K02108]
* AB8735_10645: F0F1 ATP synthase subunit B [K02109]
* AB8735_25585: F0F1 ATP synthase subunit B [K02109]
* atpE (AB8735_25580): (GenBank) ATP synthase F0 subunit C [K02110]
* atpA (AB8735_25595): (GenBank) F0F1 ATP synthase subunit alpha [K02111; EC 7.1.2.2, 7.2.2.1]
* atpD (AB8735_25605): (GenBank) F0F1 ATP synthase subunit beta [K02112; EC 7.1.2.2, 7.2.2.1]
* AB8735_25590: F0F1 ATP synthase subunit delta [K02113]
* AB8735_25610: F0F1 ATP synthase subunit epsilon [K02114]
* AB8735_25600: F0F1 ATP synthase subunit gamma [K02115]
* ctaD (AB8735_05495): (GenBank) cytochrome c oxidase subunit I [K02274; EC 7.1.1.9]
* ctaD (AB8735_11325): (GenBank) cytochrome c oxidase subunit I [K02274; EC 7.1.1.9]
* ctaD (AB8735_33635): (GenBank) cytochrome c oxidase subunit I [K02274; EC 7.1.1.9]
* coxB (AB8735_11330): (GenBank) cytochrome c oxidase subunit II [K02275; EC 7.1.1.9]
* AB8735_11305: heme-copper oxidase subunit III [K02276; EC 7.1.1.9]
* nagB (AB8735_24800): (GenBank) glucosamine-6-phosphate deaminase [K02564; EC 3.5.99.6]
* AB8735_02225: glycosyltransferase family 9 protein [K02843; EC 2.4.99.24]
* AB8735_11035: peptidoglycan D,D-transpeptidase FtsI family protein [K03587; EC 3.4.16.4]
* AB8735_16340: NAD(P)/FAD-dependent oxidoreductase [K03885; EC 1.6.5.9]
* AB8735_18405: NAD(P)/FAD-dependent oxidoreductase [K03885; EC 1.6.5.9]
* AB8735_11300: c-type cytochrome [K03889; EC 7.1.1.8]
* AB8735_11295: Rieske 2Fe-2S domain-containing protein [K03890; EC 7.1.1.8]
* AB8735_24830: Rieske 2Fe-2S domain-containing protein [K03890; EC 7.1.1.8]
* AB8735_11290: ubiquinol-cytochrome c reductase cytochrome b subunit [K03891; EC 7.1.1.8]
* AB8735_24825: ubiquinol-cytochrome c reductase cytochrome b subunit [K03891; EC 7.1.1.8]
* AB8735_33625: cytochrome bc complex cytochrome b subunit [K03891; EC 7.1.1.8]
* AB8735_19345: peptidoglycan D,D-transpeptidase FtsI family protein [K05364]
* AB8735_23320: peptidoglycan D,D-transpeptidase FtsI family protein [K05364]
* AB8735_23805: transglycosylase domain-containing protein [K05366; EC 2.4.99.28, 3.4.16.4]
* mrdA (AB8735_14210): (GenBank) penicillin-binding protein 2 [K05515; EC 3.4.16.4]
* AB8735_17005: D-alanyl-D-alanine carboxypeptidase [K07258; EC 3.4.16.4]
* AB8735_22785: D-alanyl-D-alanine carboxypeptidase family protein [K07258; EC 3.4.16.4]
* AB8735_32085: D-alanyl-D-alanine carboxypeptidase family protein [K07258; EC 3.4.16.4]
* AB8735_32750: D-alanyl-D-alanine carboxypeptidase family protein [K07258; EC 3.4.16.4]
* dacB (AB8735_20970): (GenBank) D-alanyl-D-alanine carboxypeptidase/D-alanyl-D-alanine-endopeptidase [K07259; EC 3.4.16.4, 3.4.21.-]
* AB8735_32190: SidA/IucD/PvdA family monooxygenase [K10531; EC 1.14.13.195, 1.14.13.196]
* AB8735_34765: lysine N(6)-hydroxylase/L-ornithine N(5)-oxygenase family protein [K10531; EC 1.14.13.195, 1.14.13.196]
* AB8735_15795: glycosyltransferase family 39 protein [K14340; EC 2.4.1.-]
* AB8735_16120: hypothetical protein [K14340; EC 2.4.1.-]
* AB8735_31990: alkaline phosphatase family protein [K21302; EC 3.1.3.64]
* AB8735_11320: cytochrome c oxidase subunit 4 [K27109; EC 7.1.1.9]

## Modules complete in this genome
* Valine/isoleucine biosynthesis, pyruvate => valine / 2-oxobutanoate => isoleucine (M00019)
* Serine biosynthesis, glycerate-3P => serine (M00020)
* GABA (gamma-Aminobutyrate) shunt (M00027)
* C10-C20 isoprenoid biosynthesis, bacteria (M00364)
* C10-C20 isoprenoid biosynthesis, archaea (M00365)
* Histidine biosynthesis, PRPP => histidine (M00026)
* Ornithine biosynthesis, glutamate => ornithine (M00028)
* Methionine degradation (M00035)
* De novo purine biosynthesis, PRPP + glutamine => IMP (M00048)
* Adenine ribonucleotide biosynthesis, IMP => ADP,ATP (M00049)
* Guanine ribonucleotide biosynthesis, IMP => GDP,GTP (M00050)
* Pyrimidine ribonucleotide biosynthesis, UMP => UDP/UTP,CDP/CTP (M00052)
* Deoxyribonucleotide biosynthesis, ADP/GDP/CDP/UDP => dATP/dGTP/dCTP/dUTP (M00053)
* beta-Oxidation, acyl-CoA synthesis (M00086)
* Cysteine biosynthesis, homocysteine + serine => cysteine (M00338)
* NADH:quinone oxidoreductase, prokaryotes (M00144)
* Succinate dehydrogenase, prokaryotes (M00149)
* Citrate cycle, first carbon oxidation, oxaloacetate => 2-oxoglutarate (M00010)
* Citrate cycle, second carbon oxidation, 2-oxoglutarate => oxaloacetate (M00011)
* Glyoxylate cycle (M00012)
* Glycolysis, core module involving three-carbon compounds (M00002)
* Gluconeogenesis, oxaloacetate => fructose-6P (M00003)
* Pentose phosphate pathway (Pentose phosphate cycle) (M00004)
* PRPP biosynthesis, ribose-5P => PRPP (M00005)
* Pentose phosphate pathway, oxidative phase, glucose-6P => ribulose-5P (M00006)
* Glycolysis (Embden-Meyerhof pathway), glucose => pyruvate (M00001)
* NAD biosynthesis, aspartate => quinolinate => NAD (M00115)
* Pentose phosphate pathway, non-oxidative phase, fructose-6P => ribose-5P (M00007)
* Citrate cycle (TCA cycle, Krebs cycle) (M00009)
* Proline biosynthesis, glutamate => proline (M00015)
* Lysine biosynthesis, succinyl-DAP pathway, aspartate => lysine (M00016)
* Threonine biosynthesis, aspartate => homoserine => threonine (M00018)
* Coenzyme A biosynthesis, pantothenate => CoA (M00120)
* Cobalamin biosynthesis, cobyrinate a,c-diamide => cobalamin (M00122)
* Biotin biosynthesis, pimeloyl-ACP/CoA => biotin (M00123)
* C5 isoprenoid biosynthesis, mevalonate pathway (M00095)
* C5 isoprenoid biosynthesis, non-mevalonate pathway (M00096)
* Propanoyl-CoA metabolism, propanoyl-CoA => succinyl-CoA (M00741)
* Assimilatory sulfate reduction, sulfate => H2S (M00176)
* Cytochrome bc1 complex respiratory unit (M00151)
* Cytochrome c oxidase, prokaryotes (M00155)
* Glycine cleavage system (M00621)
* Galactose degradation, Leloir pathway, galactose => alpha-D-glucose-1P (M00632)
* UDP-Gal biosynthesis, Gal => UDP-Gal (M00554)
* Dissimilatory nitrate reduction, nitrate => ammonia (M00530)
* Isoleucine biosynthesis, threonine => 2-oxobutanoate => isoleucine (M00570)
* F-type ATPase, prokaryotes and chloroplasts (M00157)
* Phosphate acetyltransferase-acetate kinase pathway, acetyl-CoA => acetate (M00579)
* Leucine biosynthesis, 2-oxoisovalerate => 2-oxoisocaproate (M00432)
* CAM (Crassulacean acid metabolism), dark (M00168)
* Pyruvate oxidation, pyruvate => acetyl-CoA (M00307)
* beta-Oxidation (M00087)
* Ketone body biosynthesis, acetyl-CoA => acetoacetate/3-hydroxybutyrate/acetone (M00088)
* Phosphatidylethanolamine (PE) biosynthesis, PA => PS => PE (M00093)
* Arginine biosynthesis, ornithine => arginine (M00844)
* Siroheme biosynthesis, glutamyl-tRNA => siroheme (M00846)
* dTDP-L-Rha biosynthesis, Glc-1P => dTDP-L-Rha (M00793)
* Lipoic acid biosynthesis, plants and bacteria, octanoyl-ACP => dihydrolipoyl-E2/H (M00881)
* Pyrimidine deoxyribonucleotide biosynthesis, UDP => dTTP (M00938)
* Proline degradation, proline => glutamate (M00970)
* Proline metabolism (M00972)
* Heme biosynthesis, bacteria, glutamyl-tRNA => coproporphyrin III => heme (M00926)
* UDP-GlcNAc biosynthesis, prokaryotes, Fru-6P => UDP-GlcNAc (M00909)
* Pyridoxal phosphate biosynthesis, R5P + glyceraldehyde-3P + glutamine => pyridoxal-P (M00916)
* Menaquinone biosynthesis, futalosine pathway (M00930)
* Cyclooctatin biosynthesis, dimethylallyl-PP + isopentenyl-PP => cyclooctatin (M00921)
* UDP-MurNAc biosynthesis, Fru-6P => UDP-MurNAc (M00995)
* Ornithine-ammonia cycle (M00978)
* Methylcitrate cycle (M00982)
* GDP-Man biosynthesis, Fru-6P => GDP-Man (M01000)
